One subsystem of AGORA2 Mycobacterium abscessus M156, a genome-scale metabolic model of Mycobacterium abscessus M156, version 2.01: 26 reactions and 41 genes.
Reactions are grouped by the subsystem they have in other AGORA2 strains.

1. ATP synthase (four protons for one ATP), EC 3.6.3.14
   ADP [cytoplasm] + 4 H+ [extracellular] + phosphate [cytoplasm] -> ATP [cytoplasm] + H2O [cytoplasm] + 3 H+ [cytoplasm]
   Genes: unknown gene and Y1S_RS0108230 and unknown gene and Y1S_RS0108235 and unknown gene and Y1S_RS0108225 and Y1S_RS0108220 and unknown genes

2. cytochrome-c oxidase (2 protons), EC 1.9.3.1
   2 Ferrocytochrome C + 2 H+ + 0.5 O2 -> 2 Ferricytochrome c + H2O  (cytoplasm)
   Genes: Y1S_RS0113180

3. cytochrome-c oxidase (H+/e- = 2), EC 1.9.3.1
   2 Ferrocytochrome C [cytoplasm] + 6 H+ [cytoplasm] + 0.5 O2 [cytoplasm] -> 2 Ferricytochrome c [cytoplasm] + H2O [cytoplasm] + 4 H+ [extracellular]
   Genes: unknown genes and Y1S_RS0113180 and unknown gene

4. cytochrome oxidase bd (ubiquinol-8: 2 protons), EC 1.10.3.14
   2 H+ [cytoplasm] + 0.5 O2 [cytoplasm] + Ubiquinol-8 [cytoplasm] -> H2O [cytoplasm] + 2 H+ [extracellular] + Ubiquinone-8 [cytoplasm]
   Genes: 1185414.3.2029_19.peg or 1185414.3.2030_17.peg

5. FMNH2-dependent monooxygenase, EC 1.14.14.5
   Reduced FMN + Isethionic acid + O2 -> FMN + glycolaldehyde + H2O + H+ + Sulfite  (cytoplasm)
   Genes: Y1S_RS0114370

6. FMNH2-dependent monooxygenase (methanesulfonate), EC 1.14.14.34, 1.14.14.5, 1.14.14.
   Reduced FMN + methanesulfonate + O2 -> formaldehyde + FMN + H2O + H+ + Sulfite  (cytoplasm)
   Genes: Y1S_RS0114370

7. FMNH2-dependent monooxygenase (ethanesulfonate)
   ethanesulfonate + Reduced FMN + O2 -> Acetaldehyde + FMN + H2O + H+ + Sulfite  (cytoplasm)
   Genes: Y1S_RS0114370

8. FMNH2-dependent monooxygenase (butanesulfonate), EC 1.14.14.5
   butanesulfonate + Reduced FMN + O2 -> Butanal + FMN + H2O + H+ + Sulfite  (cytoplasm)
   Genes: Y1S_RS0114370

9. FMN-dependent monooxygenase (hexanesulfonate)
   Reduced FMN + hexanesulfonate + O2 -> FMN + H2O + H+ + hexanal + Sulfite  (cytoplasm)
   Genes: Y1S_RS0114370

10. FMNH2-dependent monooxygenase (sulfoacetate)
   Reduced FMN + O2 + sulfoacetate -> FMN + glyoxylate + H2O + H+ + Sulfite  (cytoplasm)
   Genes: Y1S_RS0114370

11. ferredoxin oxidoreductase, EC 1.18.1.2
   Reduced ferredoxin + NADP+ <-> Oxidized ferredoxin + H+ + NADPH  (cytoplasm)
   Genes: Y1S_RS0102125 or Y1S_RS0121035 or Y1S_RS0104020 or Y1S_RS0115335

12. hydrogenase (ubiquinone-8: 2 protons), EC 1.12.99.6
   Hydrogen [cytoplasm] + 2 H+ [cytoplasm] + Ubiquinone-8 [cytoplasm] -> 2 H+ [extracellular] + Ubiquinol-8 [cytoplasm]
   Genes: unknown genes and Y1S_RS0110100 and unknown gene

13. NADH dehydrogenase (ubiquinone-8 ), EC 1.6.5.3
   H+ + NADH + Ubiquinone-8 -> NAD+ + Ubiquinol-8  (cytoplasm)
   Genes: Y1S_RS0117895 or Y1S_RS0116550 or Y1S_RS0103880

14. NADH dehydrogenase (ubiquinone-8 & 3.5 protons), EC 1.6.5.3
   4.5 H+ [cytoplasm] + NADH [cytoplasm] + Ubiquinone-8 [cytoplasm] -> 3.5 H+ [extracellular] + NAD+ [cytoplasm] + Ubiquinol-8 [cytoplasm]
   Genes: Y1S_RS0113885 or (Y1S_RS0113985 and Y1S_RS0113990 and Y1S_RS0113965 and Y1S_RS0113945 and Y1S_RS0113935 and Y1S_RS0113980 and Y1S_RS0113950 and Y1S_RS0113960 and Y1S_RS0113970 and Y1S_RS0113955 and Y1S_RS0113995 and Y1S_RS0113930 and Y1S_RS0113975 and Y1S_RS0113940)

15. nitrite Reductase (NADH), EC 1.7.1.15
   5 H+ + 3 NADH + Nitrite -> 2 H2O + 3 NAD+ + Ammonium  (cytoplasm)
   Genes: 1185414.3.392_49.peg or 1185414.3.393_52.peg

16. Nitrite reductase (NADP), EC 1.7.1.4
   5 H+ + 3 NADPH + Nitrite -> 2 H2O + 3 NADP+ + Ammonium  (cytoplasm)
   Genes: 1185414.3.392_49.peg or 1185414.3.393_52.peg

17. Cytochrome oxidase, proton pump (Menaquinol), EC 1.10.3.12
   4 H+ [cytoplasm] + Menaquinol 8 [cytoplasm] + 0.5 O2 [cytoplasm] -> H2O [cytoplasm] + 4 H+ [extracellular] + Menaquinone 8 [cytoplasm]
   Genes: 1185414.3.2042_6.peg or 1185414.3.2043_6.peg or 1185414.3.2638_7.peg or 1185414.3.3982_8.peg or 1185414.3.3983_5.peg or 1185414.3.3984_5.peg or 1185414.3.5017_6.peg

18. NADH dehydrogenase (menaquinone-8 & 0 protons), EC 1.6.5.3
   H+ + Menaquinone 8 + NADH -> Menaquinol 8 + NAD+  (cytoplasm)
   Genes: Y1S_RS0117895 or Y1S_RS0116550 or Y1S_RS0103880

19. cytochrome oxidase bd (menaquinol-8: 2 protons), EC 1.10.3.12
   2 H+ [cytoplasm] + Menaquinol 8 [cytoplasm] + 0.5 O2 [cytoplasm] -> H2O [cytoplasm] + 2 H+ [extracellular] + Menaquinone 8 [cytoplasm]
   Genes: 1185414.3.2029_19.peg or 1185414.3.2030_17.peg

20. NADH dehydrogenase (menaquinone-8 & 2 protons), EC 1.6.5.3
   3 H+ [cytoplasm] + Menaquinone 8 [cytoplasm] + NADH [cytoplasm] -> 2 H+ [extracellular] + Menaquinol 8 [cytoplasm] + NAD+ [cytoplasm]
   Genes: Y1S_RS0113885

21. Dimethyl sulfoxide reductase (Menaquinol 8), EC 1.8.5.3
   Dimethyl sulfoxide + Menaquinol 8 -> Dimethyl sulfide + H2O + Menaquinone 8  (cytoplasm)
   Genes: unknown gene and Y1S_RS0114010 and unknown gene

22. Trimethylamine N-oxide reductase (menaquinol 8), EC 1.6.6.9
   H+ + Menaquinol 8 + Trimethylamine N-oxide -> H2O + Menaquinone 8 + trimethylamine  (cytoplasm)
   Genes: unknown gene and Y1S_RS0114010 and unknown gene

23. Dimethyl sulfoxide reductase (Demethylmenaquinol 8), EC 1.8.5.3
   2-Demethylmenaquinol 8 + Dimethyl sulfoxide -> 2-Demethylmenaquinone 8 + Dimethyl sulfide + H2O  (cytoplasm)
   Genes: unknown gene and Y1S_RS0114010 and unknown gene

24. NADH dehydrogenase (demethylmenaquinone-8 & 2.8 protons), EC 1.6.5.3
   2-Demethylmenaquinone 8 [cytoplasm] + 3.8 H+ [cytoplasm] + NADH [cytoplasm] -> 2-Demethylmenaquinol 8 [cytoplasm] + 2.8 H+ [extracellular] + NAD+ [cytoplasm]
   Genes: Y1S_RS0113885

25. Trimethylamine N-oxide reductase (demethylmenaquinol 8), EC 1.6.6.9
   2-Demethylmenaquinol 8 + H+ + Trimethylamine N-oxide -> 2-Demethylmenaquinone 8 + H2O + trimethylamine  (cytoplasm)
   Genes: unknown gene and Y1S_RS0114010 and unknown gene

26. NADH dehydrogenase (demethylmenaquinone-8 & 0 protons), EC 1.6.5.3
   2-Demethylmenaquinone 8 + H+ + NADH -> 2-Demethylmenaquinol 8 + NAD+  (cytoplasm)
   Genes: Y1S_RS0103880 or Y1S_RS0116550 or Y1S_RS0117895

Genes: Y1S_RS0108230, Y1S_RS0108235, Y1S_RS0108225, Y1S_RS0108220, Y1S_RS0113180, 1185414.3.2042_6.peg, 1185414.3.2043_6.peg, 1185414.3.2638_7.peg, 1185414.3.3982_8.peg, 1185414.3.3983_5.peg, 1185414.3.3984_5.peg, 1185414.3.5017_6.peg, 1185414.3.2029_19.peg, 1185414.3.2030_17.peg, Y1S_RS0114010, Y1S_RS0114370, Y1S_RS0102125, Y1S_RS0121035, Y1S_RS0104020, Y1S_RS0115335, Y1S_RS0110100, Y1S_RS0117895, Y1S_RS0116550, Y1S_RS0103880, Y1S_RS0113885, Y1S_RS0113985, Y1S_RS0113990, Y1S_RS0113965, Y1S_RS0113945, Y1S_RS0113935, Y1S_RS0113980, Y1S_RS0113950, Y1S_RS0113960, Y1S_RS0113970, Y1S_RS0113955, Y1S_RS0113995, Y1S_RS0113930, Y1S_RS0113975, Y1S_RS0113940, 1185414.3.392_49.peg, 1185414.3.393_52.peg

Subsystem: Respiration